matlab (sysbiolux/ISB705MetabolicNetworkModeling): Fatty acid oxidation (part 5 of 7)
Organism: Homo sapiens
961 reactions and 90 genes.

- NAD+ + CoA + H2O + Trans-Dodec-2-Enoyl Coenzyme A -> H+ + NADH + Acetyl Coenzyme A + Decanoyl Coenzyme A (N-C10:0 Coenzyme A) in the peroxisome. Fatty Acid Beta Xoidation (C12:1->C10), Peroxisomal, encoded by EHHADH and HSD17B4 and ACAA1. PMID 10709653, 11296696, 11330072, 16766224.
- NAD+ + CoA + Lauroyl Coenzyme A + Oxygen + H2O -> H+ + NADH + Acetyl Coenzyme A + Decanoyl Coenzyme A (N-C10:0 Coenzyme A) + Hydrogen Peroxide in the peroxisome. Fatty Acid Beta Oxidation (C12->C10), Peroxisomal, encoded by ACOX1 and EHHADH and HSD17B4 and ACAA1. PMID 11411544. after this stage,the activated fatty acid is transported to mitochondria,carnitine helps in the export.
- NAD+ + CoA + Myristoyl Coenzyme A + Oxygen + H2O -> H+ + NADH + Acetyl Coenzyme A + Lauroyl Coenzyme A + Hydrogen Peroxide in the peroxisome. Fatty Acid Beta Oxidation (C14->C12), Peroxisomal, encoded by ACOX1 and EHHADH and HSD17B4 and ACAA1. PMID 11411544. the peroxosomal enzymes i.e acyl coA oxidases are specific for C6 or C4 acyl coA.
- 4 NAD+ + 4 CoA + Palmitoyl Coenzyme A (N-C16:0 Coenzyme A) + 4 Oxygen + 4 H2O -> 4 H+ + 4 NADH + 4 Acetyl Coenzyme A + Octanoyl Coenzyme A (N-C8:0 Coenzyme A) + 4 Hydrogen Peroxide in the peroxisome. Beta Oxidation of Long Chain Fatty Acid (EC 4.2.1.74), encoded by (ACOX1 and HSD17B4 and ACAA1) or (ACOX1 and ACAA1 and EHHADH) or (ACAA1 and ACOX1 and EHHADH) or (HSD17B4 and ACAA1 and ACOX1). _4 rounds of beta ox - in peroxisome, no fad, 1ste set of beta-ox is by acyl-coa oxidase (passes electrons directly to o2 -> h2o2) c16:0 -> c8:0, 4 step FAO lumped for 2 rounds  also includes EC 1.1.1.35, 1.1.1.211, 1.3.3.6, 4.2.1.17, 4.2.1.74 NJ
- Palmitoyl Coenzyme A (N-C16:0 Coenzyme A) + H2O -> H+ + CoA + Hexadecanoate (N-C16:0) in the peroxisome. Peroxisomal Acyl Coenzyme A Thioesterase (EC 3.1.2.2, 3.1.2.22), encoded by ACOT2 or ACOT8 or ACOT8 or ACOT8 or ACOT4. PMID 10092594.
- Palmitoyl Coenzyme A (N-C16:0 Coenzyme A) + L-Carnitine <-> CoA + L-Palmitoylcarnitine in the peroxisome. Palmitoyl Coenzyme A:L-Carnitine O-Palmitoyltransferase (EC 2.3.1.21), encoded by CPT1A and CPT2. PMID 1735445, 1988962, 2355017, 6361812, 7892212.
- NAD+ + CoA + Palmitoyl Coenzyme A (N-C16:0 Coenzyme A) + Oxygen + H2O -> H+ + NADH + Acetyl Coenzyme A + Myristoyl Coenzyme A + Hydrogen Peroxide in the peroxisome. Fatty Acid Beta Oxidation (C16->C14), Peroxisomal, encoded by ACOX1 and EHHADH and HSD17B4 and ACAA1. PMID 11411544, 7876265. sequential beta oxidation of palmitoyl coA upto the stage of either hexanoyl coA or butanoyl coA.
- Oxygen + Stearoyl Coenzyme A (N-C18:0 Coenzyme A) -> Hydrogen Peroxide + (2E)-Octadecenoyl Coenzyme A in the peroxisome. Acyl Coenzyme A Oxidase (EC 1.3.3.6), encoded by ACOX3 or ACOX1.
- H2O + (2E)-Octadecenoyl Coenzyme A -> 3-Hydroxyoctadecanoyl Coenzyme A in the peroxisome. Enoyl Coenzyme A Hydratase (EC 4.2.1.17), encoded by EHHADH.
- NAD+ + 3-Hydroxyoctadecanoyl Coenzyme A -> H+ + NADH + 3-Oxooctadecanoyl Coenzyme A in the peroxisome. 3-Hydroxyacyl Coenzyme A Dehydrogenase (EC 1.1.1.35, 1.1.1.211), encoded by EHHADH or HSD17B4.
- CoA + 3-Oxooctadecanoyl Coenzyme A -> Acetyl Coenzyme A + Palmitoyl Coenzyme A (N-C16:0 Coenzyme A) in the peroxisome. Acetyl Coenzyme A Acyltransferase (Hexadecanoyl Coenzyme A), Peroxisomal (EC 2.3.1.16), encoded by ACAA1. PMID 1679347.
- Oxygen + Arachidoyl Coenzyme A -> Hydrogen Peroxide + (2E)-Eicosenoyl Coenzyme A in the peroxisome. Acyl Coenzyme A Oxidase (EC 1.3.3.6), encoded by ACOX3 or ACOX1.
- H2O + (2E)-Eicosenoyl Coenzyme A -> 3-Hydroxyeicosanoyl Coenzyme A in the peroxisome. Enoyl Coenzyme A Hydratase (EC 4.2.1.17), encoded by EHHADH.
- NAD+ + 3-Hydroxyeicosanoyl Coenzyme A -> H+ + NADH + 3-Oxoeicosanoyl Coenzyme A in the peroxisome. 3-Hydroxyacyl Coenzyme A Dehydrogenase (EC 1.1.1.35, 1.1.1.211), encoded by EHHADH or HSD17B4.
- CoA + 3-Oxoeicosanoyl Coenzyme A -> Acetyl Coenzyme A + Stearoyl Coenzyme A (N-C18:0 Coenzyme A) in the peroxisome. Acetyl Coenzyme A C-Acyltransferase (EC 2.3.1.16), encoded by ACAA1 or MYO5B.
- NAD+ + CoA + Tetracosanoyl Coenzyme A + Oxygen + H2O -> H+ + NADH + Acetyl Coenzyme A + Hydrogen Peroxide + Docosanoyl Coenzyme A in the peroxisome. Fatty Acid Beta Oxidation (C24->C22), Peroxisomal, encoded by ACOX1 and EHHADH and HSD17B4 and ACAA1. one cycle of beta oxidation.this occurs in peroxisomes.the peroxisomal multifunctional enzyme acts as a catalyst for the formation of ketoacyl intermediates.
- NAD+ + CoA + Oxygen + H2O + Docosanoyl Coenzyme A -> H+ + NADH + Acetyl Coenzyme A + Hydrogen Peroxide + Arachidoyl Coenzyme A in the peroxisome. Fatty Acid Beta Oxidation (C22->C20), Peroxisomal, encoded by ACOX1 and EHHADH and HSD17B4 and ACAA1. PMID 11124748. one cycle of peroxisomal beta oxidation
- Oxygen + Docosanoyl Coenzyme A -> Hydrogen Peroxide + (2E)-Docosenoyl Coenzyme A in the peroxisome. Acyl Coenzyme A Oxidase (EC 1.3.3.6), encoded by ACOX3 or ACOX1.
- H2O + (2E)-Docosenoyl Coenzyme A -> 3-Hydroxydocosanoyl Coenzyme A in the peroxisome. Enoyl Coenzyme A Hydratase (EC 4.2.1.17), encoded by EHHADH.
- NAD+ + 3-Hydroxydocosanoyl Coenzyme A -> H+ + NADH + 3-Oxodocosanoyl Coenzyme A in the peroxisome. 3-Hydroxyacyl Coenzyme A Dehydrogenase (EC 1.1.1.35, 1.1.1.211), encoded by EHHADH or HSD17B4.
- CoA + 3-Oxodocosanoyl Coenzyme A -> Acetyl Coenzyme A + Arachidoyl Coenzyme A in the peroxisome. Acetyl Coenzyme A C-Acyltransferase (EC 2.3.1.16), encoded by ACAA1 or MYO5B.
- Tetracosanoyl Coenzyme A + Oxygen -> Hydrogen Peroxide + (2E)-Tetracosenoyl Coenzyme A in the peroxisome. Acyl Coenzyme A Oxidase (EC 1.3.3.6), encoded by ACOX3 or ACOX1.
- H2O + (2E)-Tetracosenoyl Coenzyme A -> 3-Hydroxytetracosanoyl Coenzyme A in the peroxisome. Enoyl Coenzyme A Hydratase (EC 4.2.1.17), encoded by EHHADH.
- NAD+ + 3-Hydroxytetracosanoyl Coenzyme A -> H+ + NADH + 3-Oxotetracosanoyl Coenzyme A in the peroxisome. 3-Hydroxyacyl Coenzyme A Dehydrogenase (EC 1.1.1.35, 1.1.1.211), encoded by EHHADH or HSD17B4.
- CoA + 3-Oxotetracosanoyl Coenzyme A -> Acetyl Coenzyme A + Docosanoyl Coenzyme A in the peroxisome. Acetyl Coenzyme A C-Acyltransferase (EC 2.3.1.16), encoded by ACAA1 or MYO5B.
- H2O + Formyl Coenzyme A -> H+ + CoA + Formate in the cytosol. Formyl Coenzyme A Hydrolase (EC 3.1.2.10), no gene assigned. PMID 11341778, 11591435. Note - formcoa formula is uncharged - the correct is FACOAH2 w/ forcoa NJ
- NAD+ + Formate -> NADH + CO2 in the cytosol. Formate Dehydrogenase (EC 1.2.1.2), encoded by ALDH1L1.
- Cholesterol + Phosphatidylcholine -> 1-Acyl-Sn-Glycero-3-Phosphocholine + Cholesterol Ester in the extracellular space. Lecithin-Cholesterol Acyltransferase (EC 2.3.1.43), encoded by LCAT. PMID 11435418, 11966470.
- H2O + Diglyceride -> H+ + Monoacylglycerol 2 + R Total in the extracellular space. Lipase, Extracellular (EC 3.1.1.3), encoded by LIPC. PMID 14630921. carbonyl and extra H accounted for in R group NJ
- H2O + Monoacylglycerol 2 -> H+ + R Total 2 Position + Glycerol in the extracellular space. Lipase, Extracellular (EC 3.1.1.23), encoded by LIPC. PMID 14630921.
- H+ + CoA + Arachidonate -> H2O + Arachidonoyl Coenzyme A in the peroxisome. Palmitoyl Coenzyme A Hydrolase (EC 3.1.2.22), encoded by ACOT7 or ACOT2 or PPT1 or ACOT4 or ACOT1 or PPT2. PMID 10092594, 6151837.
- ATP + CoA + Hexadecanoate (N-C16:0) -> AMP + Diphosphate + Palmitoyl Coenzyme A (N-C16:0 Coenzyme A) in the endoplasmic reticulum. Palmitate:Coa Ligase (AMP-Forming) (EC 6.2.1.3), encoded by ACSL4 or ACSL3 or ACSBG2 or SLC27A2 or ACSL1 or ACSL6 or ACSL5. PMID 8584017.
- L-Carnitine + Palmitoyl Coenzyme A (N-C16:0 Coenzyme A) <-> CoA + L-Palmitoylcarnitine in the endoplasmic reticulum. Palmitoyl Coenzyme A:L-Carnitine O-Palmitoyltransferase (EC 2.3.1.21), encoded by CPT1A and CPT2. PMID 1735445, 1988962, 2355017, 6361812, 7892212.
- CoA + Malonyl-Carnitin -> H+ + L-Carnitine + Malonyl Coenzyme A in the peroxisome. Palmitoyl Coenzyme A:L-Carnitine O-Palmitoyltransferase (EC 2.3.1.21), encoded by CPT1A and CPT2. PMID 1735445, 1988962, 2355017, 6361812, 7892212.
- L-Carnitine + 4,8 Dimethylnonanoyl Coenzyme A <-> CoA + 4,8-Dimethylnonanoyl Carnitine in the peroxisome. Carnitine Dimethyl Nonanoyl Transferase, Revsible, Peroxisomal (EC 2.3.1.7), encoded by CROT or CRAT. PMID 15464416, 7829107.
- L-Carnitine + Propanoyl Coenzyme A <-> CoA + O-Propanoylcarnitine in the peroxisome. Carnitine O-Aceyltransferase, Peroxisomal (EC 2.3.1.7), encoded by CRAT. PMID 7654220, 7829107.
- O-Propanoylcarnitine [peroxisome] -> O-Propanoylcarnitine [cytosol]. Transport into the Cytosol from Peroxisome (Carnitine), no gene assigned. PMID 7654220.
- O-Propanoylcarnitine [cytosol] <-> O-Propanoylcarnitine [mitochondrion]. Transport into the Mitochondria from Cytosol (Carnitine), encoded by SLC25A20. PMID 7654220.
- Propanoyl Coenzyme A + L-Carnitine <-> CoA + O-Propanoylcarnitine in the cytosol. Production of Propionylcarnitine, encoded by CPT1A or CPT1B or CPT1C. PMID 20056909.
- L-Carnitine + Linoleic Coenzyme A -> CoA + Linoleyl Carnitine in the peroxisome. Palmitoyl Coenzyme A:L-Carnitine O-Palmitoyltransferase (EC 2.3.1.21), encoded by CPT1A and CPT2. PMID 1735445, 1988962, 2355017, 6361812, 7892212.
- L-Carnitine + Adipoyl Coenzyme A <-> CoA + Adipoyl Carnitine in the peroxisome. Production of Adipoyl Carnitine, encoded by CROT. PMID 15060085, 20560540. alternatively peroxisomal carnitine O-octanoyltransferase may convert adipoyl coa into adipoyl carnitine and excreted out. Thioesterases and CRAT/CROT show same substrate specificty and similar Vmax and Km values, however author suggested there is no competition as they are expressed differentially in different tissues.
- Adipoyl Carnitine [peroxisome] <-> Adipoyl Carnitine [cytosol]. Transport of Adipoyl Carnitine into Cytosol, encoded by SLC25A20. acyl carnitines transported by CACT.
- L-Carnitine + Adipoyl Coenzyme A <-> CoA + Adipoyl Carnitine in the cytosol. Production of Adipoylcarnitine, encoded by CPT1A or CPT1B or CPT1C.
- Adipoyl Carnitine [cytosol] -> Adipoyl Carnitine [extracellular space]. Transport of Adipoyl Carnitine into the Extra Cellular Fluid, no gene assigned. elevated in HMG coA lyase deficiency
- L-Carnitine + Dodecanedioyl Coenzyme A <-> CoA + Dodecanedioyl Carnitine in the peroxisome. Production of Dodecanedioyl Carnitine, encoded by CROT. PMID 15060085, 20560540. alternatively peroxisomal carnitine O-octanoyltransferase may convert adipoyl coa into adipoyl carnitine and excreted out. Thioesterases and CRAT/CROT show same substrate specificty and similar Vmax and Km values, however author suggested there is no competition as they are expressed differentially in different tissues.
- Dodecanedioyl Carnitine [peroxisome] <-> Dodecanedioyl Carnitine [cytosol]. Transport of Dodecanedioyl Carnitine into Cytosol, encoded by SLC25A20. acyl carnitines transported by CACT.
- Dodecanedioyl Carnitine [cytosol] -> Dodecanedioyl Carnitine [extracellular space]. Excretion of Dodecanedioyl Carnitine, no gene assigned. elevated in urine in C-12 dicarboxylic aciduria
- L-Carnitine + Dodecanedioyl Coenzyme A <-> CoA + Dodecanedioyl Carnitine in the cytosol. Formation of Dodecanedioyl Carnitine, encoded by CPT1A or CPT1B or CPT1C. elevated in urine in C-12 dicarboxylic aciduria
- L-Carnitine + Sebacoyl Coenzyme A <-> CoA + Sebacoyl Carnitine in the peroxisome. Production of Sebacoyl Carnitine, encoded by CROT. PMID 15060085, 20560540. alternatively peroxisomal carnitine O-octanoyltransferase may convert adipoyl coa into adipoyl carnitine and excreted out. Thioesterases and CRAT/CROT show same substrate specificty and similar Vmax and Km values, however author suggested there is no competition as they are expressed differentially in different tissues.
- L-Carnitine + Suberyl Coenzyme A <-> CoA + Suberyl Carnitine in the peroxisome. Production of Suberyl Carnitine, encoded by CROT. PMID 15060085, 20560540. alternatively peroxisomal carnitine O-octanoyltransferase may convert adipoyl coa into adipoyl carnitine and excreted out. Thioesterases and CRAT/CROT show same substrate specificty and similar Vmax and Km values, however author suggested there is no competition as they are expressed differentially in different tissues.
- Suberyl Carnitine [peroxisome] <-> Suberyl Carnitine [cytosol]. Transport of Suberyl Carnitine into Cytosol, encoded by SLC25A20. acyl carnitines transported by CACT.
- L-Carnitine + Suberyl Coenzyme A <-> CoA + Suberyl Carnitine in the cytosol. Production of Suberylcarnitine, encoded by CPT1A or CPT1B or CPT1C.
- Suberyl Carnitine [cytosol] -> Suberyl Carnitine [extracellular space]. Transport of Suberyl Carnitine into the Extra Cellular Space, no gene assigned. PMID 6959231. elevated urinary levels in dicarboxylic aciduria
- L-Carnitine + Succinyl Coenzyme A <-> CoA + Succinyl Carnitine in the peroxisome. Production of Succinyl Carnitine, encoded by CROT. PMID 15060085, 20560540. alternatively peroxisomal carnitine O-octanoyltransferase may convert adipoyl coa into adipoyl carnitine and excreted out. Thioesterases and CRAT/CROT show same substrate specificty and similar Vmax and Km values, however author suggested there is no competition as they are expressed differentially in different tissues.
- Succinyl Carnitine [peroxisome] <-> Succinyl Carnitine [cytosol]. Transport of Succinyl Carnitine into Cytosol, encoded by SLC25A20. acyl carnitines transported by CACT.
- Succinyl Carnitine [cytosol] -> Succinyl Carnitine [extracellular space]. Transport of Succinyl Carnitine into the Extra Cellular Space, no gene assigned. biomarker in methyl malonyl coA mutase deficiency
- L-Carnitine + Succinyl Coenzyme A <-> CoA + Succinyl Carnitine in the cytosol. Succ->C4Dcc, encoded by CPT1A or CPT1B or CPT1C. PMID 15060085.
- H+ + Malonyl Coenzyme A -> Acetyl Coenzyme A + CO2 in the peroxisome. Malonyl Coenzyme A Decarboxylase Peroxisomal (EC 4.1.1.9), encoded by MLYCD. PMID 12123667, 12955715. TDV (9/14/2004) NJ added peroxismal and cytoplasmic reactions
- H2O + Leukotriene C4 <-> L-Glutamate + Leukotriene D4 in the cytosol. (5-Glutamyl)-Peptide:Amino-Acid 5-Glutamyltransferase Arachidonic Acid Metabolism (EC 2.3.2.2), encoded by (GGT5 or GGT1 or GGTLC1 or GGT2P or LOC102724197 or GGT7 or GGT6) or ((GGT5 or GGT1 or GGTLC1 or GGT2P or LOC102724197 or GGT7 or GGT6) and GGTLC2). PMID 1968061.
- NAD+ + 3S-Hydroxyhexadecanoyl Coenzyme A -> H+ + NADH + 3-Oxopalmitoyl Coenzyme A in the mitochondrion. (S)-3-Hydroxyhexadecanoyl Coenzyme A:NAD+ Oxidoreductase (EC 1.1.1.35), encoded by HADHA and EHHADH and HADH. PMID 10231530, 10329704, 1550553, 1651711, 7150615, 8188243, 8687463, 9553139.
- CoA + 3-Oxopalmitoyl Coenzyme A -> Acetyl Coenzyme A + Myristoyl Coenzyme A in the mitochondrion. Myristoyl Coenzyme A:Acetylcoa C-Myristoyltransferase (EC 2.3.1.16), encoded by (ACAA2 and HADHB) or (HADHB and ACAA1). PMID 10706581, 1121274, 1679347, 3194209, 6378901, 8241273.
- ATP + CoA + Hexadecenoate (N-C16:1) -> AMP + Diphosphate + Trans-Hexadec-2-Enoyl Coenzyme A in the endoplasmic reticulum. Long-Chain-Fatty-Acid---Coa Ligase (EC 6.2.1.3), encoded by ACSL4 or ACSL3 or ACSBG2 or SLC27A2 or ACSL1 or ACSL6 or ACSL5. PMID 8584017.
- ATP + 8 H+ + CoA + Stearidonic Acid C18:4, N-3 -> AMP + Diphosphate + Stearoyl Coenzyme A (N-C18:0 Coenzyme A) in the endoplasmic reticulum. Long-Chain-Fatty-Acid---Coa Ligase (EC 6.2.1.3), encoded by ACSL4 or ACSL3 or ACSBG2 or SLC27A2 or ACSL1 or ACSL6 or ACSL5. PMID 8584017.
- ATP + CoA + Octadecenoate (N-C18:1) -> AMP + Diphosphate + Octadecenoyl Coenzyme A (N-C18:1 Coenzyme A) in the endoplasmic reticulum. Long-Chain-Fatty-Acid---Coa Ligase (EC 6.2.1.3), encoded by ACSL4 or ACSL3 or ACSBG2 or SLC27A2 or ACSL1 or ACSL6 or ACSL5. PMID 8584017.
- ATP + CoA + Linoleate -> AMP + Diphosphate + Linoleic Coenzyme A in the endoplasmic reticulum. Long-Chain-Fatty-Acid---Coa Ligase (EC 6.2.1.3), encoded by ACSL4 or ACSL3 or ACSBG2 or SLC27A2 or ACSL1 or ACSL6 or ACSL5. PMID 8584017.
- L-Carnitine + Linoleic Coenzyme A -> CoA + Linoleyl Carnitine in the endoplasmic reticulum. Palmitoyl Coenzyme A:L-Carnitine O-Palmitoyltransferase (EC 2.3.1.21), encoded by CPT1A and CPT2. PMID 1735445, 1988962, 2355017, 6361812, 7892212.
- ATP + CoA + Alpha-Linolenate -> AMP + Diphosphate + Gamma-Linolenoyl Coenzyme A in the endoplasmic reticulum. Long-Chain-Fatty-Acid---Coa Ligase (EC 6.2.1.3), encoded by ACSL4 or ACSL3 or ACSBG2 or SLC27A2 or ACSL1 or ACSL6 or ACSL5. PMID 8584017.
- ATP + CoA + Gamma-Linolenate -> AMP + Diphosphate + Gamma-Linolenoyl Coenzyme A in the endoplasmic reticulum. Long-Chain-Fatty-Acid---Coa Ligase (EC 6.2.1.3), encoded by ACSL4 or ACSL3 or ACSBG2 or SLC27A2 or ACSL1 or ACSL6 or ACSL5. PMID 8584017.
- Arachidonate + ATP + CoA -> AMP + Diphosphate + Arachidonoyl Coenzyme A in the endoplasmic reticulum. Long-Chain-Fatty-Acid---Coa Ligase (EC 6.2.1.3), encoded by ACSL4 or ACSL3 or ACSBG2 or SLC27A2 or ACSL1 or ACSL6 or ACSL5. PMID 8584017.
- L-Carnitine + Arachidonoyl Coenzyme A <-> CoA + C20:4 Carnitine in the endoplasmic reticulum. Palmitoyl Coenzyme A:L-Carnitine O-Palmitoyltransferase (EC 2.3.1.21), encoded by CPT1A and CPT2. PMID 1735445, 1988962, 2355017, 6361812, 7892212.
- ATP + CoA + Hexadecenoate (N-C16:1) -> AMP + Diphosphate + Palmitoleyl Coenzyme A in the endoplasmic reticulum. Long-Chain-Fatty-Acid Coenzyme A Ligase (EC 6.2.1.3), encoded by ACSL4 or ACSL3 or ACSBG2 or SLC27A2 or ACSL1 or ACSL6 or ACSL5. PMID 8584017.
- L-Carnitine + Palmitoleyl Coenzyme A -> CoA + Palmitoleoyl-Carnitine in the endoplasmic reticulum. Palmitoyl Coenzyme A:L-Carnitine O-Palmitoyltransferase (EC 2.3.1.21), encoded by CPT1A and CPT2. PMID 1735445, 1988962, 2355017, 6361812, 7892212.
- FAD + Linoleic Coenzyme A <-> FADH2 + Trans,Cis,Cis-2,9,12-Octadecatrienoyl Coenzyme A in the peroxisome. RE1516X (EC 1.3.99.13), encoded by ACOX1 or ACOX3. PMID 10407780, 11356167, 8973539.
- H2O + Trans,Cis,Cis-2,9,12-Octadecatrienoyl Coenzyme A <-> (3S)-3-Hydroxylinoleoyl Coenzyme A in the peroxisome. Enoyl Coenzyme A Hydratase (EC 4.2.1.17), encoded by EHHADH. PMID 10407780, 7923814, 9568246, 9920399.
- NAD+ + (3S)-3-Hydroxylinoleoyl Coenzyme A <-> H+ + NADH + 3-Oxolinoleoyl Coenzyme A in the peroxisome. 3-Hydroxyacyl Coenzyme A Dehydrogenase (EC 1.1.1.35), encoded by HSD17B4 or EHHADH. PMID 7846063.
- 25(S)-Trihydroxycoprostanoyl Coenzyme A <-> (25R)-3Alpha,7Alpha,12Alpha-Trihydroxy-5Beta-Cholestan-26-Oyl Coenzyme A in the mitochondrion. Alpha-Methylacyl Coenzyme A Racemase (EC 5.1.99.4), encoded by AMACR. PMID 10709654, 11060344, 11864182.
- 25(S)-Trihydroxycoprostanoyl Coenzyme A <-> (25R)-3Alpha,7Alpha,12Alpha-Trihydroxy-5Beta-Cholestan-26-Oyl Coenzyme A in the peroxisome. Alpha-Methylacyl Coenzyme A Racemase (EC 5.1.99.4), encoded by AMACR. PMID 10709654, 11060344, 11864182.
- CoA + ATP + Hexadecenoate (N-C16:1) -> AMP + Diphosphate + Palmitoleyl Coenzyme A in the mitochondrion. Long-Chain-Fatty-Acid- Coenzyme A Ligase (EC 6.2.1.3), encoded by ACSL4 or ACSL3 or ACSL1 or ACSL5 or ACSL6. PMID 10479480, 9784915.
- H2O + Trans-2-Cis,Cis,Cis-8,11,14-Eicosatetraenoyl Coenzyme A <-> 3(S)-Hydroxy-Dihomo-Gama-Linolenoyl Coenzyme A in the peroxisome. Enoyl Coenzyme A Hydratase (EC 4.2.1.17), encoded by EHHADH. PMID 10407780, 10970790, 7775433.
- NAD+ + 3(S)-Hydroxy-Dihomo-Gama-Linolenoyl Coenzyme A <-> H+ + NADH + 3-Oxo-Dihomo-Gama-Linolenoyl Coenzyme A in the peroxisome. 3-Hydroxyacyl Coenzyme A Dehydrogenase (EC 1.1.1.35), encoded by HSD17B4 or EHHADH. PMID 10407780, 10970790, 7775433.
- H2O + Trans-2-Cis-8-Tetradecadienoyl Coenzyme A <-> (3S)-3-Hydroxy-Cis-8-Tetradecenoyl Coenzyme A in the mitochondrion. Enoyl Coenzyme A Hydratase (EC 4.2.1.17), encoded by ECHS1 or HADHA or EHHADH or HADHB. PMID 10407780, 7775433.
- NAD+ + (3S)-3-Hydroxy-Cis-8-Tetradecenoyl Coenzyme A <-> H+ + NADH + 3-Oxo-Cis-8-Tetradecenoyl Coenzyme A in the mitochondrion. 3-Hydroxyacyl Coenzyme A Dehydrogenase (EC 1.1.1.35), encoded by HSD17B4 or EHHADH or HADH or HSD17B10. PMID 10407780, 7775433.
- H+ + NADPH + Trans-2-Cis,Cis,Cis-8,11,14-Eicosatetraenoyl Coenzyme A <-> NADP+ + Dihomo-Gamma-Linolenyl Coenzyme A in the cytosol. RE3104 (EC 3.3.2.9), no gene assigned. PMID 10970790.
- H+ + Dihomo-Gamma-Linolenyl Coenzyme A + Malonyl Coenzyme A -> CO2 + CoA + 3-Oxo-Docosa-Cis,Cis,Cis-10,13,16-Trienoyl Coenzyme A in the cytosol. RE3165, encoded by ELOVL4 or ELOVL6 or ELOVL5 or ELOVL2. PMID 10970790.
- H+ + NADPH + 3-Oxo-Docosa-Cis,Cis,Cis-10,13,16-Trienoyl Coenzyme A <-> NADP+ + 3(S)-Hydroxy-10,13,16-All-Cis-Docosatrienoyl Coenzyme A in the cytosol. RE3166 (EC 6.2.1.3), no gene assigned. PMID 10970790.
- 3(S)-Hydroxy-10,13,16-All-Cis-Docosatrienoyl Coenzyme A <-> H2O + Trans,Cis,Cis,Cis-2,10,13,16-Docosatetraenoyl Coenzyme A in the cytosol. RE3167 (EC 1.3.1.70), no gene assigned. PMID 10970790.
- H+ + NADPH + Trans,Cis,Cis,Cis-2,10,13,16-Docosatetraenoyl Coenzyme A <-> NADP+ + 10Z,13Z,16Z-Docosatrienoyl Coenzyme A in the cytosol. RE3168 (EC 5.3.3.5), no gene assigned. PMID 10970790.
- H2O + 10Z,13Z,16Z-Docosatrienoyl Coenzyme A -> H+ + CoA + 10Z,13Z,16Z-Docosatriynoic Acid in the cytosol. Palmitoyl Coenzyme A Hydrolase (EC 3.1.2.2), encoded by ACOT7 or ACOT2 or BAAT or ACOT4 or ACOT1 or ACOT6 or LOC344967.
- L-Carnitine + 10Z,13Z,16Z-Docosatrienoyl Coenzyme A <-> CoA + 10Z,13Z,16Z-Docosatrienoylcarnitine in the cytosol. Carnitine O-Palmitoyltransferase (EC 2.3.1.21), encoded by CPT1A or CPT1C or CPT1B.
- H2O + Dihomo-Gamma-Linolenyl Coenzyme A -> H+ + CoA + Dihomo-Gamma-Linolenate in the cytosol. Palmitoyl Coenzyme A Hydrolase (EC 3.1.2.2), encoded by ACOT7 or ACOT2 or BAAT or ACOT4 or ACOT1 or ACOT6 or LOC344967.
- ATP + CoA + Dihomo-Gamma-Linolenate -> AMP + Diphosphate + Dihomo-Gamma-Linolenyl Coenzyme A in the cytosol. Fatty-Acid- Coenzyme A Ligase (EC 6.2.1.3), encoded by ACSL1. PMID 15292367.
- ATP + CoA + Alpha-Linolenate -> AMP + Diphosphate + Alpha-Linolenoyl Coenzyme A in the endoplasmic reticulum. Long-Chain-Fatty-Acid- Coenzyme A Ligase (EC 6.2.1.3), encoded by SLC27A2 or ACSL4 or ACSL3 or ACSL1 or ACSL5 or ACSL6. PMID 10479480, 9784915. IT - fixed proton
- ATP + CoA + Timnodonic Acid C20:5, N-3 -> AMP + Diphosphate + Eicosa-5,8,11,14,17-All-Cis-Pentaenoyl Coenzyme A in the endoplasmic reticulum. Long-Chain-Fatty-Acid- Coenzyme A Ligase (EC 6.2.1.3), encoded by SLC27A2 or ACSL4 or ACSL3 or ACSL1 or ACSL5 or ACSL6. PMID 10479480, 9784915. IT - fixed proton
- ATP + CoA + 6Z,9Z,12Z,15Z,18Z,21Z-Tetracosahexaenoic Acid -> AMP + Diphosphate + Tetracosa-6,9,12,15,18,21-All-Cis-Hexaenoyl Coenzyme A in the endoplasmic reticulum. Long-Chain-Fatty-Acid- Coenzyme A Ligase (EC 6.2.1.3), encoded by SLC27A2 or ACSL4 or ACSL3 or ACSL1 or ACSL5 or ACSL6. PMID 9784915. IT - fixed proton
- H+ + NADPH + 3-Oxo-Tetracosa-9,12,15,18-All-Cis-Tetraenoyl Coenzyme A <-> NADP+ + 3(S)-Hydroxy-Tetracosa-12,15,18,21-All-Cis-Tetraenoyl Coenzyme A in the cytosol. RE3154, no gene assigned. PMID 10970790.
- H+ + NADPH + 3-Oxo-Tetracosa-12,15,18,21-All-Cis-Tetraenoyl Coenzyme A <-> NADP+ + 3(S)-Hydroxy-Tetracosa-12,15,18,21-All-Cis-Tetraenoyl Coenzyme A in the cytosol. RE3175, no gene assigned. PMID 10970790.
- 3(S)-Hydroxy-Tetracosa-12,15,18,21-All-Cis-Tetraenoyl Coenzyme A <-> H2O + Trans,Cis,Cis,Cis,Cis-2,12,15,18,21-Tetracosapentaenoyl Coenzyme A in the cytosol. RE3176, no gene assigned. PMID 10970790.
- H+ + NADPH + Trans,Cis,Cis,Cis,Cis-2,12,15,18,21-Tetracosapentaenoyl Coenzyme A <-> NADP+ + 12Z,15Z,18Z,21Z-Tetracosatetraenoyl Coenzyme A in the cytosol. RE3173, no gene assigned. PMID 10970790.
- H2O + 12Z,15Z,18Z,21Z-Tetracosatetraenoyl Coenzyme A -> H+ + CoA + 12Z,15Z,18Z,21Z-Tetracosatetraenoic Acid in the cytosol. Palmitoyl Coenzyme A Hydrolase (EC 3.1.2.2), encoded by ACOT7 or ACOT2 or BAAT or ACOT4 or ACOT1 or ACOT6 or LOC344967.
- Oxygen + Tetracosa-6,9,12,15,18-All-Cis-Pentaenoyl Coenzyme A -> Hydrogen Peroxide + Trans-2-All-Cis-6,9,12,15,18-Tetracosahexaenoyl Coenzyme A in the peroxisome. Acyl Coenzyme A Oxidase (EC 1.3.3.6), encoded by ACOX3 or ACOX2 or ACOX1. PMID 11734209.
- H2O + Trans-2-All-Cis-6,9,12,15,18-Tetracosahexaenoyl Coenzyme A <-> 3(S)-Hydroxy-Tetracosa-6,9,12,15,18-All-Cis-Pentaenoyl Coenzyme A in the peroxisome. Enoyl Coenzyme A Hydratase (EC 4.2.1.17), encoded by EHHADH. PMID 11734209.
- NAD+ + 3(S)-Hydroxy-Tetracosa-6,9,12,15,18-All-Cis-Pentaenoyl Coenzyme A <-> H+ + NADH + 3-Oxo-All-Cis-6,9,12,15,18-Tetracosapentaenoyl Coenzyme A in the peroxisome. 3-Hydroxyacyl Coenzyme A Dehydrogenase (EC 1.1.1.35), encoded by HSD17B4 or EHHADH. PMID 11734209.
- ATP + CoA + 6Z,9Z,12Z,15Z,18Z-Tetracosapentaenoic Acid -> AMP + Diphosphate + Tetracosa-6,9,12,15,18-All-Cis-Pentaenoyl Coenzyme A in the endoplasmic reticulum. Long-Chain-Fatty-Acid- Coenzyme A Ligase (EC 6.2.1.3), encoded by SLC27A2 or ACSL4 or ACSL3 or ACSL1 or ACSL5 or ACSL6. PMID 10479480, 9784915. IT - fixed proton
- FAD + 2(S),6-Dimethyl-Heptanoyl Coenzyme A <-> FADH2 + 2,6-Dimethyl-Trans-2-Heptenoyl Coenzyme A in the mitochondrion. RE3185M (EC 1.3.99.3), encoded by ACADM or ACADL or ACADSB. PMID 10407780, 9469587, 9819701.
- H2O + 2,6-Dimethyl-Trans-2-Heptenoyl Coenzyme A <-> 3(S)-Hydroxy-2(S),6-Dimethyl-Heptanoyl Coenzyme A in the mitochondrion. Enoyl Coenzyme A Hydratase (EC 4.2.1.17), encoded by ECHS1 or HADHA or EHHADH or HADHB. PMID 10407780, 9469587, 9819701.
- NAD+ + 3(S)-Hydroxy-2(S),6-Dimethyl-Heptanoyl Coenzyme A <-> H+ + NADH + 3-Oxo-(2S)-Methylisocapryloyl Coenzyme A in the mitochondrion. 3-Hydroxyacyl Coenzyme A Dehydrogenase (EC 1.1.1.35), encoded by HADHA or HSD17B4 or EHHADH or HADH or HSD17B10 or HADHB. PMID 10407780, 9469587, 9819701.
- Oxygen + 25(S)-Trihydroxycoprostanoyl Coenzyme A -> Hydrogen Peroxide + 3Alpha,7Alpha,12Alpha-Trihydroxy-5Beta-Cholest-24-Enoyl Coenzyme A in the mitochondrion. Acyl Coenzyme A Oxidase (EC 1.3.3.6), encoded by ACOX1. PMID 10709654.
- Oxygen + 25(S)-Trihydroxycoprostanoyl Coenzyme A -> Hydrogen Peroxide + 3Alpha,7Alpha,12Alpha-Trihydroxy-5Beta-Cholest-24-Enoyl Coenzyme A in the peroxisome. Acyl Coenzyme A Oxidase (EC 1.3.3.6), encoded by ACOX3 or ACOX2 or ACOX1. PMID 10709654.
- 2-Methylcrotonoyl Coenzyme A [mitochondrion] <-> 2-Methylcrotonoyl Coenzyme A [cytosol]. Transport of 2-Methylcrotonoyl Coenzyme A into Cytosol, encoded by DBI. PMID 20511713, 11859412, 16908521, 8001684. acyl coA binding protein is localized in cytosol, nucelus, golgi, E.R., mitochondrial inter memebrane space. In mitochondria its released when the integrity of the organelle is compromised. It has wide role in lipid metabolism, also acts as a coA transporter between different cellular compartments. can transport accumulated acyl coAs from cutosol into mitochondria for beta oxidation or into cytosol for either transport into other compartemnts or for elliciting signalling cascades.
- L-Carnitine + 2-Methylcrotonoyl Coenzyme A <-> CoA + Tiglyl Carnitine in the cytosol. Production of Tiglylcarnitine, encoded by CPT1A or CPT1B or CPT1C. PMID 8930414, 14518824.
- Tiglyl Carnitine [cytosol] -> Tiglyl Carnitine [extracellular space]. Transport of Tiglyl Carnitine into the Extra Cellular Fluid, no gene assigned. PMID 20157782. beta keto thiolase deficiency, urine analysis shows high levels of tiglyl carnitine. Flushed out of the body and excreted in the urine.
- (R)-3-Hydroxybutanoyl Coenzyme A [mitochondrion] <-> (R)-3-Hydroxybutanoyl Coenzyme A [cytosol]. Transport of (R)-3-Hydroxybutanoyl Coenzyme A into Cytosol, encoded by DBI. PMID 20511713, 11859412, 16908521, 8001684. acyl coA binding protein is localized in cytosol, nucelus, golgi, E.R., mitochondrial inter memebrane space. In mitochondria its released when the integrity of the organelle is compromised. It has wide role in lipid metabolism, also acts as a coA transporter between different cellular compartments. can transport accumulated acyl coAs from cutosol into mitochondria for beta oxidation or into cytosol for either transport into other compartemnts or for elliciting signalling cascades.
- L-Carnitine + (R)-3-Hydroxybutanoyl Coenzyme A <-> CoA + 3-Hydroxy Butyryl Carnitine in the cytosol. Production of 3-Hydroxybytyryl Carnitinec, encoded by CPT1A or CPT1B or CPT1C. PMID 17442642.
- 3-Hydroxy Butyryl Carnitine [cytosol] -> 3-Hydroxy Butyryl Carnitine [extracellular space]. Transport of 3-Hydroxy Butyryl Carnitine into Extra Cellular Space, no gene assigned. PMID 20157782, 11489939. mitochondrial aceto acetyl coA thiolase deficiency, high levels of 3-hydroxy butyryl carnitine in urine. In SCHAD high blood levels of 3-hydroxy butyryl carnitine.
- Decanoate (N-C10:0) [extracellular space] <-> Decanoate (N-C10:0) [cytosol]. Transport of Decanoate (N-C10:0) by Diffusion, encoded by SLC27A2. simple diffusion of fatty acids freely across membranes
- Decanoate (N-C10:0) [cytosol] <-> Decanoate (N-C10:0) [endoplasmic reticulum]. Transport of Decanoate (N-C10:0) into the E.R. by Diffusion, no gene assigned. simple diffusion of fatty acids freely across membranes
- Oxygen + H+ + NADPH + Decanoate (N-C10:0) -> H2O + NADP+ + W-Hydroxydecanoicacid in the endoplasmic reticulum. Fatty Acid Omega Oxidation (Mc10->W-Ohmc10), Endoplasmatic Reticulum, encoded by CYP4F2 and CYP4F3.
- W-Hydroxydecanoicacid [endoplasmic reticulum] <-> W-Hydroxydecanoicacid [cytosol]. Transport of W-Hydroxydecanoic Acid by Diffusion, no gene assigned. PMID 10331655, 11478366. free fatty acids transported by simple diffusion, fatty acid transport proteins may be involved. Depends on the physiological concentration of these fatty acids.
- H2O + 2 NAD+ + W-Hydroxydecanoicacid -> 3 H+ + 2 NADH + Sebacicacid in the cytosol. Fatty Acid Omega Oxidation (W-Ohmc10->Dc10), encoded by ADH5 and ALDH3A2. The extra one proton was obtained in the product, from the aldehyde form of the omega-hydroxy decanoic acid (i.e. An intermediate not shown in this reaction). This was done in-order to balance the reaction and also to obtain the dicarboxylic form of the decanoic acid.
- ATP + CoA + Sebacicacid -> AMP + Diphosphate + Sebacoyl Coenzyme A in the cytosol. Activation of Sebacic Acidd, no gene assigned. dicarboxylic coa synthetase, origin and gene not known
- Sebacicacid [peroxisome] <-> Sebacicacid [cytosol]. Transport of Sebacic Acid into Cytosol (Diffusion), no gene assigned. simple diffusion of fatty acids freely across membranes
- ATP [cytosol] + CoA [cytosol] + 13-Docosenoate [extracellular space] -> AMP [cytosol] + Diphosphate [cytosol] + 13-Docosenoyl Coenzyme A [cytosol]. Absorption Or Uptake of 13-Docosenoic Acid into Cells, encoded by SLC27A1 or SLC27A2 or SLC27A3 or SLC27A4 or SLC27A5 or SLC27A6. PMID 16868315, 17901542, 17495600. fatty acid transport proteins mediate the uptake of long and very long chain fatty acids. These transport proteins are widely distributed and thought to possess fatty acid activating properties. May requires other proteins also.
- Docosanoic Acid [extracellular space] <-> Docosanoic Acid [cytosol]. Uptake of Docosanoic Acid by Cells by Diffusion, no gene assigned. PMID 10331655, 11478366. free fatty acids transported by simple diffusion, fatty acid transport proteins may be involved. Depends on the physiological concentration of these fatty acids.
- ATP + CoA + Docosanoic Acid -> AMP + Diphosphate + Docosanoyl Coenzyme A in the cytosol. Activation of Docosanoic Acid for Transport, encoded by ACSBG1 or ACSBG2. PMID 16868315, 17762044. cytosolic long chain acyl coA synthatases, also found in E.R.
- CoA + Docosanoylcarnitine <-> L-Carnitine + Docosanoyl Coenzyme A in the cytosol. Carnitine O-Palmitoyltransferase (EC 2.3.1.21), encoded by CPT1A or CPT1C or CPT1B.
- L-Carnitine + Isovaleryl Coenzyme A <-> CoA + Isovaleryl Carnitine in the cytosol. Production of Isovalerylcarnitine, encoded by CPT1A or CPT1B or CPT1C. PMID 20807522, 20591710.
- Isovaleryl Carnitine [cytosol] -> Isovaleryl Carnitine [extracellular space]. Transport of Isovaleryl Carnitine into the Extra Cellular Space, no gene assigned. elevated in beta kto thiolase deficiency, SCAD
- L-Carnitine + Octenoyl Coenzyme A <-> CoA + Octenoyl Carnitine in the cytosol. Production of Ocetenoylcarnitine, encoded by CPT1A or CPT1B or CPT1C.
- Octenoyl Carnitine [cytosol] -> Octenoyl Carnitine [extracellular space]. Transport of Octenoyl Carnitine into the Extra Cellular Space, no gene assigned. VLCAD biomarker C14:1/C8:1 in serum
- L-Carnitine + Malonyl Coenzyme A <-> CoA + Malonyl Carnitine in the cytosol. Malonylcoa->Malonylcarnitine, encoded by CPT1A or CPT1B or CPT1C. PMID 12651823, 18192268. due to deficiency of malonyl coA decarboxylase enzyme,malonyl coA cannot be converted back
- Malonyl Carnitine [cytosol] -> Malonyl Carnitine [extracellular space]. Transport of Malonyl Carnitine into Extra Cellular Space, no gene assigned. elevated in malonyl coa carboxylase deficiency
- H+ + L-Carnitine + Glutaryl Coenzyme A <-> CoA + Glutaryl Carnitine in the cytosol. Production of Glutaryl Carnitine, encoded by CPT1A or CPT1B or CPT1C. PMID 16602100. 1.2.4.2 is the E.C no.due to the absence of glutaryl coA dehydrogenase, glutaryl coA accumulates and combines with free carnitine forming glutaryl carnitine.C5DC then excreated in urine.
- Glutaryl Carnitine [cytosol] -> Glutaryl Carnitine [extracellular space]. Transport of Glutaryl Carnitine into the Extra Cellular Fluid, no gene assigned. elevated in GA-1
- L-Carnitine + 3-Hydroxyisovaleryl Coenzyme A <-> CoA + 3-Hydroxy-Isovaleryl Carnitine in the cytosol. (3-Hydroxyisovalerylcoa->3-Hydroxyisovalerylcarnitine), encoded by CPT1A or CPT1B or CPT1C. deficiency of 3-methylcrotonylcoa carboxylase.clinica chimica acta 240 (1995) 35-51
- 3-Hydroxy-Isovaleryl Carnitine [cytosol] -> 3-Hydroxy-Isovaleryl Carnitine [extracellular space]. Transport of 3-Hydroxy-Isovaleryl Carnitine into Extra Cellular Space, no gene assigned. elevated in beta keto thiolase deficiency, multiple carboxylase deficiency, MHBD, 3-MCC, HMGcoa lyase deficiency and methyl-glutaconyl hydratase deficiency.
- L-Carnitine + 11-Octadecenoyl Coenzyme A <-> CoA + 11-Octadecenoyl Carnitine in the cytosol. Transport of 11-Octadecenoyl Carnitine into the Mitochondrial Matrix, encoded by CPT1A or CPT1B or CPT1C.
- 11-Octadecenoyl Carnitine [cytosol] <-> 11-Octadecenoyl Carnitine [mitochondrion]. Transport of 11-Octadecenoyl Carnitine into the Mitochondrial Matrix, encoded by SLC25A20.
- L-Carnitine + Octadecenoyl Coenzyme A <-> CoA + Octadecenoyl Carnitine (Hypothetical, Position Of Double Bond Unknown) in the cytosol. Transport of Octadecenoyl Coenzyme A into Mitochondrial Matrix, encoded by CPT1A or CPT1B or CPT1C.
- Octadecenoyl Carnitine (Hypothetical, Position Of Double Bond Unknown) [cytosol] <-> Octadecenoyl Carnitine (Hypothetical, Position Of Double Bond Unknown) [mitochondrion]. Transport of Octadecenoyl Coenzyme A into Mitochondrial Matrix, encoded by SLC25A20.
- CoA + Dodecanoylcarnitine <-> L-Carnitine + Lauroyl Coenzyme A in the cytosol. Carnitine O-Palmitoyltransferase (EC 2.3.1.21), encoded by CPT1A or CPT1C or CPT1B.
- CoA + Tetradecanoylcarnitine <-> L-Carnitine + Myristoyl Coenzyme A in the cytosol. Carnitine O-Palmitoyltransferase (EC 2.3.1.21), encoded by CPT1A or CPT1C or CPT1B.
- L-Carnitine + 5Z-Tetradecenoyl Coenzyme A <-> CoA + Tetradecenoylcarnitine(9) in the cytosol. Carnitine O-Palmitoyltransferase (EC 2.3.1.21), encoded by CPT1A or CPT1C or CPT1B.
- L-Carnitine + 10Z-Heptadecenoyl Coenzyme A <-> CoA + Heptadecenoylcarnitine(7) in the cytosol. Carnitine O-Palmitoyltransferase (EC 2.3.1.21), encoded by CPT1A or CPT1C or CPT1B.